AGORA2 Acinetobacter baumannii 6013113: Thiamine metabolism
Organism: Acinetobacter baumannii 6013113
10 reactions and 9 genes.

1. 4-amino-5-hydroxymethyl-2-methylpyrimidine synthetase
   5-amino-1-(5-phospho-D-ribosyl)imidazole + H2O => 4-Amino-5-hydroxymethyl-2-methylpyrimidine + glycolaldehyde + 0.5 O2 + phosphate  (cytosol)
   Genes: Acinetobacter_baumannii_6013113__.RAST.CDS.814

2. hydroxymethylpyrimidine kinase (ATP), EC 2.7.1.49
   4-Amino-5-hydroxymethyl-2-methylpyrimidine + ATP => 4-Amino-2-methyl-5-phosphomethylpyrimidine + ADP + H+  (cytosol)
   Genes: Acinetobacter_baumannii_6013113__.RAST.CDS.1209

3. phosphomethylpyrimidine kinase, EC 2.7.4.7
   4-Amino-2-methyl-5-phosphomethylpyrimidine + ATP => 2-Methyl-4-amino-5-hydroxymethylpyrimidine diphosphate + ADP  (cytosol)
   Genes: Acinetobacter_baumannii_6013113__.RAST.CDS.1209

4. thiamine-phosphate diphosphorylase, EC 2.5.1.3
   2-Methyl-4-amino-5-hydroxymethylpyrimidine diphosphate + 4-Methyl-5-(2-phosphoethyl)-thiazole + H+ => Diphosphate + Thiamin monophosphate  (cytosol)
   Genes: Acinetobacter_baumannii_6013113__.RAST.CDS.2512

5. thiamine-phosphate kinase, EC 2.7.4.16
   ATP + Thiamin monophosphate => ADP + Thiamine diphosphate  (cytosol)
   Genes: Acinetobacter_baumannii_6013113__.RAST.CDS.3513

6. 4-amino-2-methyl-5-phosphomethylpyrimidine synthetase
   5-amino-1-(5-phospho-D-ribosyl)imidazole + H2O + NAD+ => 4-Amino-2-methyl-5-phosphomethylpyrimidine + 2 Formate + 3 H+ + NADH  (cytosol)

7. Glycine oxidase, EC 1.4.3.19
   Glycine + O2 => Hydrogen peroxide + Iminoglycine  (cytosol)
   Genes: Acinetobacter_baumannii_6013113__.RAST.CDS.3264

8. Glycine oxidase, EC 1.4.3.19, 1.4.3.3
   Glycine + H2O + O2 => glyoxylate + Hydrogen peroxide + Ammonium  (cytosol)
   Genes: Acinetobacter_baumannii_6013113__.RAST.CDS.3264

9. hydroxyethylthiazole kinase, EC 2.7.1.50
   4-Methyl-5-(2-hydroxyethyl)-thiazole + ATP => 4-Methyl-5-(2-phosphoethyl)-thiazole + ADP + H+  (cytosol)
   Genes: Acinetobacter_baumannii_6013113__.RAST.CDS.2137

10. thiazole phosphate synthesis
   ATP + L-cysteine + 1-deoxy-D-xylulose 5-phosphate + L-tyrosine => 4-Hydroxy-benzyl alcohol + 4-Methyl-5-(2-phosphoethyl)-thiazole + L-alanine + AMP + CO2 + H2O + H+ + Diphosphate  (cytosol)
   Genes: Acinetobacter_baumannii_6013113__.RAST.CDS.644 and unknown gene and Acinetobacter_baumannii_6013113__.RAST.CDS.3860 and unknown genes and Acinetobacter_baumannii_6013113__.RAST.CDS.3859